Pentose phosphate pathway in Desulfuromonas soudanensis
Subsystem of KBase model GCF_001278055.1, a genome-scale metabolic model of Desulfuromonas soudanensis. It holds 10 reactions and 10 genes.
The model file names no subsystems; reactions are grouped by the subsystem or pathway that their identifiers have in BiGG, VMH, KEGG or MetaCyc, so a group may be only a fragment of its pathway.

1. ATP:D-ribose 5-phosphotransferase, EC 2.7.1.15
   ATP + D-Ribose <=> ADP + H+ + ribose-5-phosphate  (cytosol)
   Genes: DSOUD_RS05890
   KEGG R01051

2. D-ribose-5-phosphate aldose-ketose-isomerase, EC 5.3.1.6
   ribose-5-phosphate <=> D-Ribulose5-phosphate  (cytosol)
   Genes: DSOUD_RS09935
   KEGG R01056

3. D-Ribulose-5-phosphate 3-epimerase, EC 5.1.3.1
   D-Ribulose5-phosphate <=> D-Xylulose5-phosphate  (cytosol)
   Genes: DSOUD_RS16830
   KEGG R01529

4. Sedoheptulose-7-phosphate:D-glyceraldehyde-3-phosphate glycolaldehyde transferase, EC 2.2.1.1
   Glyceraldehyde3-phosphate + Sedoheptulose7-phosphate <=> ribose-5-phosphate + D-Xylulose5-phosphate  (cytosol)
   Genes: DSOUD_RS01700 or DSOUD_RS03235 or DSOUD_RS03230
   KEGG R01641

5. ATP:D-ribose-5-phosphate diphosphotransferase, EC 2.7.6.1
   ATP + ribose-5-phosphate <=> AMP + H+ + PRPP  (cytosol)
   Genes: DSOUD_RS13110
   KEGG R01049

6. D-Ribose 1,5-phosphomutase, EC 5.4.2.2, 5.4.2.7
   Ribose 1-phosphate <=> ribose-5-phosphate  (cytosol)
   Genes: DSOUD_RS05500
   KEGG R01057

7. 2-Deoxy-D-ribose 1-phosphate 1,5-phosphomutase, EC 5.4.2.7
   deoxyribose-1-phosphate <=> deoxyribose-5-phosphate  (cytosol)
   Genes: DSOUD_RS05500
   KEGG R02749

8. 2-deoxy-D-ribose-5-phosphate acetaldehyde-lyase (D-glyceraldehyde-3-phosphate-forming), EC 4.1.2.4
   deoxyribose-5-phosphate <=> Acetaldehyde + Glyceraldehyde3-phosphate  (cytosol)
   Genes: DSOUD_RS05495
   KEGG R01066

9. sedoheptulose-7-phosphate:D-glyceraldehyde-3-phosphate glyceronetransferase, EC 2.2.1.2
   Glyceraldehyde3-phosphate + Sedoheptulose7-phosphate <=> D-fructose-6-phosphate + D-Erythrose4-phosphate  (cytosol)
   Genes: DSOUD_RS16905
   KEGG R08575

10. Deoxyribokinase, EC 2.7.1.15
   ADP + H+ + deoxyribose-5-phosphate <=> ATP + Thyminose  (cytosol)
   Genes: DSOUD_RS05890
   KEGG R02750

Genes: DSOUD_RS09935, DSOUD_RS05890, DSOUD_RS16830, DSOUD_RS16905, DSOUD_RS05500, DSOUD_RS05495, DSOUD_RS13110, DSOUD_RS01700, DSOUD_RS03235, DSOUD_RS03230